Pathway: Biosynthesis of secondary metabolites - Paracoccus albus (part 2 of 2)
KEGG pathway pals01110
Organism: Paracoccus albus (Prokaryotes > Bacteria > Alphaproteobacteria > Paracoccus)
Derived from the reference map by orthology, which does not show that the pathway is active here.
Only part of this genome's gene assignments is listed here.

## Further reactions
  trans,trans-Farnesyl diphosphate <=> di-trans,poly-cis-Undecaprenyl diphosphate. trans,trans-Farnesyl diphosphate + 8 Isopentenyl diphosphate <=> di-trans,poly-cis-Undecaprenyl diphosphate + 8 Diphosphate (R06447, EC 2.5.1.31). Catalysed by undecaprenyl diphosphate synthase: uppS (PAF20_09860).
  trans,trans-Farnesyl diphosphate <=> all-trans-Octaprenyl diphosphate. trans,trans-Farnesyl diphosphate + 5 Isopentenyl diphosphate <=> all-trans-Octaprenyl diphosphate + 5 Diphosphate (R09248, EC 2.5.1.90). Catalysed by octaprenyl-diphosphate synthase: PAF20_00920.
  Acyl-carrier protein + Malonyl-CoA <=> Malonyl-[acyl-carrier protein]. Malonyl-CoA + Acyl-carrier protein <=> CoA + Malonyl-[acyl-carrier protein] (R01626, EC 2.3.1.39). Catalysed by [acyl-carrier-protein] S-malonyltransferase: fabD (PAF20_03785).
  Acetyl-CoA <=> Malonyl-CoA. ATP + Acetyl-CoA + HCO3- <=> ADP + Orthophosphate + Malonyl-CoA (R00742, EC 6.4.1.2). Catalysed by acetyl-CoA carboxylase, biotin carboxylase subunit: accC (PAF20_12450); acetyl-CoA carboxylase carboxyl transferase subunit alpha: PAF20_01690; acetyl-CoA carboxylase carboxyl transferase subunit beta: accD (PAF20_07905); acetyl-CoA carboxylase biotin carboxyl carrier protein: accB (PAF20_12445); acetyl-CoA/propionyl-CoA/long-chain acyl-CoA carboxylase, biotin carboxylase, biotin carboxyl carrier protein: PAF20_17210.
  Acetaldehyde <=> Acetate. Acetaldehyde + NAD+ + H2O <=> Acetate + NADH + H+ (R00710, EC 1.2.1.3). Catalysed by aldehyde dehydrogenase (NAD+): PAF20_00620, PAF20_06765, PAF20_14255.
  Acetate <=> Acetyl-CoA. ATP + Acetate + CoA <=> AMP + Diphosphate + Acetyl-CoA (R00235, EC 6.2.1.1). Catalysed by acetyl-CoA synthetase: PAF20_08135, acs (PAF20_09985).
  Propanoyl-CoA + Acetyl-CoA <=> 2-Methylacetoacetyl-CoA. Propanoyl-CoA + Acetyl-CoA <=> CoA + 2-Methylacetoacetyl-CoA (R00927, EC 2.3.1.16). Catalysed by acetyl-CoA acyltransferase: PAF20_13160.
  cis-beta-D-Glucosyl-2-hydroxycinnamate <=> cis-2-Hydroxycinnamate. cis-beta-D-Glucosyl-2-hydroxycinnamate + H2O <=> cis-2-Hydroxycinnamate + D-Glucose (R04998, EC 3.2.1.21). Catalysed by beta-glucosidase: PAF20_08685.
  Acetaldehyde <=> Acetate. Acetaldehyde + NADP+ + H2O <=> Acetate + NADPH + H+ (R00711, EC 1.2.1.-). Catalysed by aldehyde dehydrogenase: PAF20_17450.
  Malonyl-CoA <=> Dodecanoyl-[acyl-carrier protein]. Malonyl-CoA + Acetyl-CoA <=> Dodecanoyl-[acyl-carrier protein] (R11671). Catalysed by 3-oxoacyl-[acyl-carrier protein] reductase: fabG (PAF20_03795), PAF20_14910, PAF20_17550, fabG (PAF20_17575); enoyl-[acyl-carrier protein] reductase I: fabI (PAF20_09365), PAF20_11390; [acyl-carrier-protein] S-malonyltransferase: fabD.
  L-Aspartate <=> Oxaloacetate. L-Aspartate + 2-Oxoglutarate <=> Oxaloacetate + L-Glutamate (R00355, EC 2.6.1.1). Catalysed by aspartate aminotransferase: PAF20_02575.
  Oxaloacetate <=> Phosphoenolpyruvate. ATP + Oxaloacetate <=> ADP + Phosphoenolpyruvate + CO2 (R00341, EC 4.1.1.49). Catalysed by phosphoenolpyruvate carboxykinase (ATP): PAF20_12005.
  Pyruvate <=> Phosphoenolpyruvate. ATP + Pyruvate <=> ADP + Phosphoenolpyruvate (R00200, EC 2.7.1.40). Catalysed by pyruvate kinase: pyk (PAF20_04335).
  Pyruvate <=> Acetyl-CoA. Pyruvate + CoA + NAD+ <=> Acetyl-CoA + CO2 + NADH + H+ (R00209, EC 1.2.1.104). Catalysed by pyruvate dehydrogenase E1 component subunit alpha: pdhA (PAF20_07710); pyruvate dehydrogenase E1 component subunit beta: PAF20_07715; dihydrolipoyl dehydrogenase: lpdA; pyruvate dehydrogenase E2 component (dihydrolipoyllysine-residue acetyltransferase): PAF20_07720.
  Sinapyl alcohol <=> Syringyl lignin (R03919, EC 1.11.1.21). Catalysed by catalase-peroxidase: katG (PAF20_13935).
  Dopamine <=> 3,4-Dihydroxyphenylacetaldehyde. Dopamine + H2O + Oxygen <=> 3,4-Dihydroxyphenylacetaldehyde + Ammonia + Hydrogen peroxide (R04300, EC 1.4.3.21). Catalysed by primary-amine oxidase: PAF20_14640.
  L-Tyrosine <=> 3-(4-Hydroxyphenyl)pyruvate. L-Tyrosine + 2-Oxoglutarate <=> 3-(4-Hydroxyphenyl)pyruvate + L-Glutamate (R00734, EC 2.6.1.1, 2.6.1.57, 2.6.1.9). Catalysed by aspartate aminotransferase: PAF20_02575; histidinol-phosphate aminotransferase: PAF20_00560, hisC; aromatic-amino-acid transaminase: PAF20_08650.
  Coniferyl alcohol <=> Guaiacyl lignin (R02596, EC 1.11.1.21). Catalysed by catalase-peroxidase: katG.
  4-Coumaryl alcohol <=> p-Hydroxyphenyl lignin (R04007, EC 1.11.1.21). Catalysed by catalase-peroxidase: katG.
  Dimethylallyl diphosphate <=> tRNA containing 6-isopentenyladenosine. Dimethylallyl diphosphate + tRNA adenine <=> Diphosphate + tRNA containing 6-isopentenyladenosine (R01122, EC 2.5.1.75). Catalysed by tRNA dimethylallyltransferase: miaA (PAF20_05900).
  Dimethylallyl diphosphate <=> 1-Hydroxy-2-methyl-2-butenyl 4-diphosphate. Dimethylallyl diphosphate + 2 Oxidized ferredoxin + H2O <=> 1-Hydroxy-2-methyl-2-butenyl 4-diphosphate + 2 Reduced ferredoxin + 2 H+ (R08210, EC 1.17.7.4). Catalysed by 4-hydroxy-3-methylbut-2-en-1-yl diphosphate reductase: ispH.
  2-Oxoglutarate <=> Succinyl-CoA. 2-Oxoglutarate + CoA + NAD+ <=> Succinyl-CoA + CO2 + NADH + H+ (R08549, EC 1.2.1.105). Catalysed by 2-oxoglutarate dehydrogenase E1 component: PAF20_03195; dihydrolipoyl dehydrogenase: lpdA; 2-oxoglutarate dehydrogenase E2 component (dihydrolipoamide succinyltransferase): odhB (PAF20_03190).
  L-Glutamate <=> 2-Oxoglutarate. 2 L-Glutamate + NADP+ <=> L-Glutamine + 2-Oxoglutarate + NADPH + H+ (R00114, EC 1.4.1.13). Catalysed by glutamate synthase (NADPH) large chain: gltB (PAF20_15775); glutamate synthase (NADPH) small chain: PAF20_15760.
  L-Glutamate <=> L-Glutamyl 5-phosphate. ATP + L-Glutamate <=> ADP + L-Glutamyl 5-phosphate (R00239, EC 2.7.2.11). Catalysed by glutamate 5-kinase: proB (PAF20_04145).
  L-Glutamate <=> N-Acetyl-L-glutamate. Acetyl-CoA + L-Glutamate <=> CoA + N-Acetyl-L-glutamate (R00259, EC 2.3.1.1). Catalysed by glutamate N-acetyltransferase / amino-acid N-acetyltransferase: argJ (PAF20_00660).
  N-Acetyl-L-glutamate <=> N-Acetyl-L-glutamate 5-phosphate. ATP + N-Acetyl-L-glutamate <=> ADP + N-Acetyl-L-glutamate 5-phosphate (R02649, EC 2.7.2.8). Catalysed by acetylglutamate kinase: argB (PAF20_10125).
  L-Glutamate + L-Aspartate 4-semialdehyde <=> 2-Oxoglutarate + L-2,4-Diaminobutanoate (R06977, EC 2.6.1.76). Catalysed by diaminobutyrate-2-oxoglutarate transaminase: ectB (PAF20_08290).
  Uroporphyrinogen I <=> Coproporphyrinogen I. Uroporphyrinogen I <=> Coproporphyrinogen I + 4 CO2 (R04972, EC 4.1.1.37). Catalysed by uroporphyrinogen decarboxylase: hemE.
  Heme <=> Heme O. Heme + H2O + trans,trans-Farnesyl diphosphate <=> Heme O + Diphosphate (R07411, EC 2.5.1.141). Catalysed by heme o synthase: cyoE (PAF20_01790).
  3-Phospho-D-glycerate <=> 3-Phospho-D-glyceroyl phosphate. ATP + 3-Phospho-D-glycerate <=> ADP + 3-Phospho-D-glyceroyl phosphate (R01512, EC 2.7.2.3). Catalysed by phosphoglycerate kinase: PAF20_03385.
  3-Phospho-D-glycerate <=> 3-Phosphonooxypyruvate. 3-Phospho-D-glycerate + NAD+ <=> 3-Phosphonooxypyruvate + NADH + H+ (R01513, EC 1.1.1.95). Catalysed by D-3-phosphoglycerate dehydrogenase / 2-oxoglutarate reductase: serA (PAF20_00715), PAF20_06875, PAF20_10705.
  L-Serine <=> Pyruvate. L-Serine <=> Pyruvate + Ammonia (R00220, EC 4.3.1.17, 4.3.1.19). Catalysed by L-serine dehydratase: PAF20_05385; threonine dehydratase: eutB (PAF20_08320), PAF20_08440, ilvA (PAF20_15850).
  L-Serine <=> O-Phospho-L-serine. O-Phospho-L-serine + H2O <=> L-Serine + Orthophosphate (R00582, EC 3.1.3.3). Catalysed by phosphoserine phosphatase: serB (PAF20_15335).
  O-Phospho-L-serine <=> 3-Phosphonooxypyruvate. O-Phospho-L-serine + 2-Oxoglutarate <=> 3-Phosphonooxypyruvate + L-Glutamate (R04173, EC 2.6.1.52). Catalysed by phosphoserine aminotransferase: PAF20_00720.
  L-Cystathionine <=> L-Homocysteine. L-Cystathionine + H2O <=> L-Homocysteine + Ammonia + Pyruvate (R01286, EC 4.4.1.13). Catalysed by cysteine-S-conjugate beta-lyase: PAF20_00820.
  L-Homocysteine <=> L-Methionine. 5-Methyltetrahydrofolate + L-Homocysteine <=> Tetrahydrofolate + L-Methionine (R00946, EC 2.1.1.13). Catalysed by 5-methyltetrahydrofolate--homocysteine methyltransferase: metH (PAF20_00530).
  2-(2'-Methylthio)ethylmalic acid <=> 3-(2'-Methylthio)ethylmalic acid (R08620, EC 4.2.1.170). Catalysed by 3-isopropylmalate/(R)-2-methylmalate dehydratase large subunit: leuC.
  2-Oxo-5-methylthiopentanoic acid <=> Homomethionine. 2-Oxo-5-methylthiopentanoic acid + L-Amino acid <=> Homomethionine + 2-Oxo acid (R08622, EC 2.6.1.-). Catalysed by branched-chain amino acid aminotransferase: PAF20_04845, PAF20_13780.
  L-Homocysteine <=> L-Methionine. 5-Methyltetrahydropteroyltri-L-glutamate + L-Homocysteine <=> Tetrahydropteroyltri-L-glutamate + L-Methionine (R04405, EC 2.1.1.14). Catalysed by 5-methyltetrahydropteroyltriglutamate--homocysteine methyltransferase: PAF20_06725.
  D-Glycerate <=> 2-Phospho-D-glycerate. D-Glycerate + ATP <=> 2-Phospho-D-glycerate + ADP (R08572, EC 2.7.1.165). Catalysed by glycerate 2-kinase: PAF20_07445.
  2-Phospho-D-glycerate <=> Phosphoenolpyruvate. 2-Phospho-D-glycerate <=> Phosphoenolpyruvate + H2O (R00658, EC 4.2.1.11). Catalysed by enolase 1/2/3: eno (PAF20_04120).
  2-Phospho-D-glycerate <=> 3-Phospho-D-glycerate (R01518, EC 5.4.2.12). Catalysed by 2,3-bisphosphoglycerate-independent phosphoglycerate mutase: gpmI (PAF20_00360).
  Ammonia <=> L-Glutamine. L-Glutamine + H2O <=> L-Glutamate + Ammonia (R00256, EC 3.5.1.2, 6.3.5.5). Catalysed by glutaminase: PAF20_03045; carbamoyl-phosphate synthase large subunit: carB; carbamoyl-phosphate synthase small subunit: carA; phosphoribosylformylglycinamidine synthase subunit PurQ / glutaminase: purQ (PAF20_09125).
  L-Proline <=> (S)-1-Pyrroline-5-carboxylate. L-Proline + NAD+ <=> (S)-1-Pyrroline-5-carboxylate + NADH + H+ (R01248, EC 1.5.1.2). Catalysed by pyrroline-5-carboxylate reductase: proC (PAF20_12040).
  L-Proline <=> (S)-1-Pyrroline-5-carboxylate. L-Proline + NADP+ <=> (S)-1-Pyrroline-5-carboxylate + NADPH + H+ (R01251, EC 1.5.1.2). Catalysed by pyrroline-5-carboxylate reductase: proC.
  L-Proline <=> (S)-1-Pyrroline-5-carboxylate. L-Proline + Quinone <=> (S)-1-Pyrroline-5-carboxylate + Hydroquinone (R01253, EC 1.5.5.2). Catalysed by RHH-type transcriptional regulator, proline utilization regulon repressor / proline dehydrogenase / delta 1-pyrroline-5-carboxylate dehydrogenase: putA (PAF20_17110).
  ATP + Glycerol <=> ADP + sn-Glycerol 3-phosphate (R00847, EC 2.7.1.30). Catalysed by glycerol kinase: glpK (PAF20_14850).
  Links Glycerol and Glycerone. Glycerol + NAD+ <=> Glycerone + NADH + H+ (R01034, EC 1.1.1.6). Catalysed by glycerol dehydrogenase: PAF20_06830.
  Links D-Glyceraldehyde and D-Glycerate. D-Glyceraldehyde + NAD+ + H2O <=> D-Glycerate + NADH + H+ (R01752, EC 1.2.1.3). Catalysed by aldehyde dehydrogenase (NAD+): PAF20_00620, PAF20_06765, PAF20_14255.
  ADP <=> ATP. ATP + NDP <=> ADP + Nucleoside triphosphate (R00331, EC 2.7.4.6). Catalysed by nucleoside-diphosphate kinase: ndk (PAF20_03780).
  N-Acetyl-L-glutamate 5-semialdehyde <=> N-Acetyl-L-glutamate 5-phosphate. N-Acetyl-L-glutamate 5-semialdehyde + Orthophosphate + NADP+ <=> N-Acetyl-L-glutamate 5-phosphate + NADPH + H+ (R03443, EC 1.2.1.38). Catalysed by N-acetyl-gamma-glutamyl-phosphate reductase: argC (PAF20_00355).
  N-Methylputrescine <=> 1-Methylpyrrolinium. N-Methylputrescine + Oxygen + H+ <=> 1-Methylpyrrolinium + Hydrogen peroxide + Ammonia (R04027, EC 1.4.3.21). Catalysed by primary-amine oxidase: PAF20_14640.
  sn-Glycerol 3-phosphate <=> 1-Acyl-sn-glycerol 3-phosphate. Acyl phosphate + sn-Glycerol 3-phosphate <=> 1-Acyl-sn-glycerol 3-phosphate + Orthophosphate (R12241, EC 2.3.1.275). Catalysed by acyl phosphate:glycerol-3-phosphate acyltransferase: plsY (PAF20_00890).
  D-Ribulose 5-phosphate <=> D-Xylulose 5-phosphate (R01529, EC 5.1.3.1). Catalysed by ribulose-phosphate 3-epimerase: rpe (PAF20_13675).
  2-Polyprenyl-6-methoxyphenol <=> 2-Polyprenyl-6-methoxy-1,4-benzoquinone. 2-Polyprenyl-6-methoxyphenol + Oxygen <=> 2-Polyprenyl-6-methoxy-1,4-benzoquinone + H2O (R08773, EC 1.14.13.-). Catalysed by 2-octaprenyl-6-methoxyphenol hydroxylase: PAF20_16360.
  2-Polyprenyl-6-methoxy-1,4-benzoquinone <=> 2-Polyprenyl-3-methyl-6-methoxy-1,4-benzoquinone. 2-Polyprenyl-6-methoxy-1,4-benzoquinone + S-Adenosyl-L-methionine <=> 2-Polyprenyl-3-methyl-6-methoxy-1,4-benzoquinone + S-Adenosyl-L-homocysteine (R08774). Catalysed by demethylmenaquinone methyltransferase / 2-methoxy-6-polyprenyl-1,4-benzoquinol methylase: ubiE.
  D-Fructose 6-phosphate <=> D-Fructose 1,6-bisphosphate. ATP + D-Fructose 6-phosphate <=> ADP + D-Fructose 1,6-bisphosphate (R00756, EC 2.7.1.11). Catalysed by 6-phosphofructokinase 2: PAF20_12115.
  D-Fructose 1,6-bisphosphate <=> Glycerone phosphate + D-Glyceraldehyde 3-phosphate (R01068, EC 4.1.2.13). Catalysed by fructose-bisphosphate aldolase, class I: PAF20_09705.
  D-Glyceraldehyde 3-phosphate <=> Glycerone phosphate (R01015, EC 5.3.1.1). Catalysed by triosephosphate isomerase (TIM): tpiA (PAF20_02735).
  D-Glyceraldehyde 3-phosphate <=> 3-Phospho-D-glyceroyl phosphate. D-Glyceraldehyde 3-phosphate + Orthophosphate + NAD+ <=> 3-Phospho-D-glyceroyl phosphate + NADH + H+ (R01061, EC 1.2.1.12). Catalysed by glyceraldehyde 3-phosphate dehydrogenase (phosphorylating): gap (PAF20_11815).
  D-Glyceraldehyde 3-phosphate + D-Fructose 6-phosphate <=> D-Erythrose 4-phosphate + D-Xylulose 5-phosphate. D-Fructose 6-phosphate + D-Glyceraldehyde 3-phosphate <=> D-Erythrose 4-phosphate + D-Xylulose 5-phosphate (R01067, EC 2.2.1.1). Catalysed by transketolase: tkt (PAF20_08825), PAF20_17620, PAF20_17625.
  D-Glyceraldehyde 3-phosphate + Sedoheptulose 7-phosphate <=> D-Xylulose 5-phosphate + D-Ribose 5-phosphate. Sedoheptulose 7-phosphate + D-Glyceraldehyde 3-phosphate <=> D-Ribose 5-phosphate + D-Xylulose 5-phosphate (R01641, EC 2.2.1.1). Catalysed by transketolase: tkt, PAF20_17620, PAF20_17625.
  D-Ribose 5-phosphate <=> 5-Phospho-alpha-D-ribose 1-diphosphate. ATP + D-Ribose 5-phosphate <=> AMP + 5-Phospho-alpha-D-ribose 1-diphosphate (R01049, EC 2.7.6.1). Catalysed by ribose-phosphate pyrophosphokinase: PAF20_10140.
  D-Ribose 5-phosphate <=> D-Ribulose 5-phosphate (R01056, EC 5.3.1.6). Catalysed by ribose 5-phosphate isomerase A: rpiA (PAF20_04420).
  D-Glyceraldehyde 3-phosphate + Sedoheptulose 7-phosphate <=> D-Erythrose 4-phosphate + D-Fructose 6-phosphate. Sedoheptulose 7-phosphate + D-Glyceraldehyde 3-phosphate <=> D-Erythrose 4-phosphate + D-Fructose 6-phosphate (R08575, EC 2.2.1.2). Catalysed by transaldolase: fsa (PAF20_09320).
  D-Fructose 6-phosphate <=> D-Fructose 1,6-bisphosphate. D-Fructose 1,6-bisphosphate + H2O <=> D-Fructose 6-phosphate + Orthophosphate (R00762, EC 3.1.3.11). Catalysed by fructose-1,6-bisphosphatase II / sedoheptulose-1,7-bisphosphatase: glpX (PAF20_05430).
  2-Oxoadipate <=> Glutaryl-CoA. 2-Oxoadipate + CoA + NAD+ <=> Glutaryl-CoA + CO2 + NADH + H+ (R01933, EC 1.2.1.-). Catalysed by dihydrolipoyl dehydrogenase: lpdA; 2-oxoglutarate dehydrogenase E2 component (dihydrolipoamide succinyltransferase): odhB.
  Indole <=> L-Tryptophan. L-Serine + Indole <=> L-Tryptophan + H2O (R00674, EC 4.2.1.20). Catalysed by tryptophan synthase alpha chain: trpA; tryptophan synthase beta chain: trpB.
  L-Arginine <=> Urea + L-Ornithine. L-Arginine + H2O <=> L-Ornithine + Urea (R00551, EC 3.5.3.1). Catalysed by arginase: rocF (PAF20_00510).
  Agmatine <=> Putrescine. Agmatine + H2O <=> Putrescine + Urea (R01157, EC 3.5.3.11). Catalysed by agmatinase: speB (PAF20_01455).
  Propanoyl-CoA <=> (S)-Methylmalonyl-CoA. ATP + Propanoyl-CoA + HCO3- <=> ADP + Orthophosphate + (S)-Methylmalonyl-CoA (R01859, EC 6.4.1.3). Catalysed by acetyl-CoA/propionyl-CoA/long-chain acyl-CoA carboxylase, biotin carboxylase, biotin carboxyl carrier protein: PAF20_17210.
  Prephenate <=> 3-(4-Hydroxyphenyl)pyruvate. Prephenate + NAD+ <=> 3-(4-Hydroxyphenyl)pyruvate + CO2 + NADH + H+ (R01728, EC 1.3.1.12). Catalysed by cyclohexadieny/prephenate dehydrogenase: PAF20_03320.
  Isocitrate <=> Oxalosuccinate. Isocitrate + NADP+ <=> Oxalosuccinate + NADPH + H+ (R01899, EC 1.1.1.42). Catalysed by isocitrate dehydrogenase: PAF20_09135.
  Oxalosuccinate <=> 2-Oxoglutarate. Oxalosuccinate <=> 2-Oxoglutarate + CO2 (R00268, EC 1.1.1.42). Catalysed by isocitrate dehydrogenase: PAF20_09135.
  (S)-Malate <=> Fumarate. (S)-Malate <=> Fumarate + H2O (R01082, EC 4.2.1.2). Catalysed by fumarate hydratase, class II: fumC (PAF20_11765).
  D-Glucose 1-phosphate <=> alpha-D-Glucose 6-phosphate (R00959, EC 5.4.2.2). Catalysed by phosphoglucomutase: PAF20_05335.
  alpha-D-Glucose 6-phosphate <=> beta-D-Glucose 6-phosphate (R02739, EC 5.3.1.9). Catalysed by glucose-6-phosphate isomerase: pgi (PAF20_11145); glucose-6-phosphate isomerase, archaeal: PAF20_06860.
  beta-D-Glucose 6-phosphate <=> D-Glucono-1,5-lactone 6-phosphate. beta-D-Glucose 6-phosphate + NADP+ <=> D-Glucono-1,5-lactone 6-phosphate + NADPH + H+ (R02736, EC 1.1.1.363, 1.1.1.49). Catalysed by glucose-6-phosphate 1-dehydrogenase: zwf (PAF20_11155).
  D-Glucono-1,5-lactone 6-phosphate <=> 6-Phospho-D-gluconate. D-Glucono-1,5-lactone 6-phosphate + H2O <=> 6-Phospho-D-gluconate (R02035, EC 3.1.1.31). Catalysed by 6-phosphogluconolactonase: pgl (PAF20_11150).
  6-Phospho-D-gluconate <=> D-Ribulose 5-phosphate. 6-Phospho-D-gluconate + NADP+ <=> D-Ribulose 5-phosphate + CO2 + NADPH + H+ (R01528, EC 1.1.1.44). Catalysed by 6-phosphogluconate dehydrogenase: gndA (PAF20_05415).
  6-Phospho-D-gluconate <=> D-Ribulose 5-phosphate. 6-Phospho-D-gluconate + NAD+ <=> D-Ribulose 5-phosphate + CO2 + NADH + H+ (R10221, EC 1.1.1.343). Catalysed by 6-phosphogluconate dehydrogenase: gndA.
  beta-D-Glucose 6-phosphate <=> D-Glucono-1,5-lactone 6-phosphate. beta-D-Glucose 6-phosphate + NAD+ <=> D-Glucono-1,5-lactone 6-phosphate + NADH + H+ (R10907, EC 1.1.1.363). Catalysed by glucose-6-phosphate 1-dehydrogenase: zwf.
  alpha-D-Glucose 6-phosphate <=> beta-D-Fructose 6-phosphate (R02740, EC 5.3.1.9). Catalysed by glucose-6-phosphate isomerase: pgi; glucose-6-phosphate isomerase, archaeal: PAF20_06860.
  alpha-D-Glucose 6-phosphate <=> D-Fructose 6-phosphate (R13199, EC 5.3.1.9). Catalysed by glucose-6-phosphate isomerase: pgi; glucose-6-phosphate isomerase, archaeal: PAF20_06860.
  D-Glucose 1-phosphate <=> D-Glucose 6-phosphate (R08639, EC 5.4.2.2). Catalysed by phosphoglucomutase: PAF20_05335.
  D-Glucose 6-phosphate <=> D-Glucose. ATP + D-Glucose <=> ADP + D-Glucose 6-phosphate (R00299, EC 2.7.1.2). Catalysed by glucokinase: PAF20_14730.
  D-Gluconic acid <=> 6-Phospho-D-gluconate. ATP + D-Gluconic acid <=> ADP + 6-Phospho-D-gluconate (R01737, EC 2.7.1.12). Catalysed by gluconokinase: PAF20_17485.
  D-Glucose 6-phosphate <=> D-Fructose 6-phosphate (R00771, EC 5.3.1.9). Catalysed by glucose-6-phosphate isomerase: pgi; glucose-6-phosphate isomerase, archaeal: PAF20_06860.
  1D-myo-Inositol 3-phosphate <=> myo-Inositol. 1D-myo-Inositol 3-phosphate + H2O <=> myo-Inositol + Orthophosphate (R01187, EC 3.1.3.25). Catalysed by myo-inositol-1(or 4)-monophosphatase: PAF20_14760, PAF20_16535.
  myo-Inositol <=> 2,4,6/3,5-Pentahydroxycyclohexanone. myo-Inositol + NAD+ <=> 2,4,6/3,5-Pentahydroxycyclohexanone + NADH + H+ (R01183, EC 1.1.1.18). Catalysed by myo-inositol 2-dehydrogenase / D-chiro-inositol 1-dehydrogenase: iolG (PAF20_14505), PAF20_14840.
  Starch <=> D-Glucose 1-phosphate. Starch + Orthophosphate <=> Amylose + D-Glucose 1-phosphate (R02111, EC 2.4.1.1). Catalysed by glycogen phosphorylase: PAF20_05360.
  L-Homoserine <=> O-Succinyl-L-homoserine. Succinyl-CoA + L-Homoserine <=> CoA + O-Succinyl-L-homoserine (R01777, EC 2.3.1.46). Catalysed by homoserine O-succinyltransferase/O-acetyltransferase: metA (PAF20_11705).
  Succinate <=> Succinyl-CoA. ATP + Succinate + CoA <=> ADP + Orthophosphate + Succinyl-CoA (R00405, EC 6.2.1.5). Catalysed by succinyl-CoA synthetase alpha subunit: sucD (PAF20_03210); succinyl-CoA synthetase beta subunit: sucC (PAF20_03215).
  Succinate <=> Fumarate. Quinone + Succinate <=> Hydroquinone + Fumarate (R02164, EC 1.3.5.1). Catalysed by succinate dehydrogenase flavoprotein subunit: sdhA (PAF20_03255); succinate dehydrogenase iron-sulfur subunit: PAF20_03270; succinate dehydrogenase cytochrome b subunit: sdhC (PAF20_03245); succinate dehydrogenase membrane anchor subunit: PAF20_03250.
  L-Threonine <=> Glycine. L-Threonine <=> Glycine + Acetaldehyde (R00751, EC 4.1.2.48). Catalysed by threonine aldolase: PAF20_10155.
  L-Threonine <=> 2-Oxobutanoate. L-Threonine <=> 2-Oxobutanoate + Ammonia (R00996, EC 4.3.1.19). Catalysed by threonine dehydratase: eutB, PAF20_08440, ilvA.
  Fe-coproporphyrin III <=> Coproporphyrin III. Fe-coproporphyrin III + 2 H+ <=> Coproporphyrin III + Fe2+ (R11329, EC 4.99.1.9). Catalysed by protoporphyrin/coproporphyrin ferrochelatase: hemH.
  Aminofructose 6-phosphate <=> Iminoerythrose 4-phosphate. Aminofructose 6-phosphate + D-Ribose 5-phosphate <=> Iminoerythrose 4-phosphate + Sedoheptulose 7-phosphate (R06590, EC 2.2.1.1). Catalysed by transketolase: tkt, PAF20_17620, PAF20_17625.
  Cadaverine <=> 5-Aminopentanal. Cadaverine + H2O + Oxygen <=> 5-Aminopentanal + Ammonia + Hydrogen peroxide (R06740, EC 1.4.3.21). Catalysed by primary-amine oxidase: PAF20_14640.
  AMP <=> ADP. ATP + AMP <=> 2 ADP (R00127, EC 2.7.4.3). Catalysed by adenylate kinase: PAF20_06055.
  IMP <=> 1-(5'-Phosphoribosyl)-5-formamido-4-imidazolecarboxamide. IMP + H2O <=> 1-(5'-Phosphoribosyl)-5-formamido-4-imidazolecarboxamide (R01127, EC 3.5.4.10). Catalysed by phosphoribosylaminoimidazolecarboxamide formyltransferase / IMP cyclohydrolase: purH (PAF20_16615).
  IMP <=> Xanthosine 5'-phosphate. IMP + NAD+ + H2O <=> Xanthosine 5'-phosphate + NADH + H+ (R01130, EC 1.1.1.205). Catalysed by IMP dehydrogenase: guaB (PAF20_11690).
  Xanthosine 5'-phosphate <=> Xanthine. Xanthosine 5'-phosphate + Diphosphate <=> Xanthine + 5-Phospho-alpha-D-ribose 1-diphosphate (R02142, EC 2.4.2.22). Catalysed by xanthine phosphoribosyltransferase: gpt (PAF20_09375).
  Xanthosine 5'-phosphate <=> Xanthosine. Xanthosine 5'-phosphate + H2O <=> Xanthosine + Orthophosphate (R02719, EC 3.1.3.5). Catalysed by 5'/3'-nucleotidase: surE (PAF20_09645); 5'-nucleotidase / UDP-sugar diphosphatase: PAF20_04080.
  Xanthosine <=> Xanthine. Xanthosine + Orthophosphate <=> Xanthine + alpha-D-Ribose 1-phosphate (R02297, EC 2.4.2.1). Catalysed by purine-nucleoside phosphorylase: PAF20_00275.
  Sulfate <=> Adenylyl sulfate. ATP + Sulfate <=> Diphosphate + Adenylyl sulfate (R00529, EC 2.7.7.4). Catalysed by sulfate adenylyltransferase: PAF20_11520.
  Ethanol <=> Acetaldehyde. Ethanol + NAD+ <=> Acetaldehyde + NADH + H+ (R00754, EC 1.1.1.1). Catalysed by S-(hydroxymethyl)glutathione dehydrogenase / alcohol dehydrogenase: PAF20_07565; alcohol dehydrogenase, propanol-preferring: adhP (PAF20_17445).
  5-Phosphoribosylamine <=> 5-Phospho-alpha-D-ribose 1-diphosphate. 5-Phosphoribosylamine + Diphosphate + L-Glutamate <=> L-Glutamine + 5-Phospho-alpha-D-ribose 1-diphosphate + H2O (R01072, EC 2.4.2.14). Catalysed by amidophosphoribosyltransferase: purF (PAF20_12375).
  L-Leucine <=> 4-Methyl-2-oxopentanoate. L-Leucine + 2-Oxoglutarate <=> 4-Methyl-2-oxopentanoate + L-Glutamate (R01090, EC 2.6.1.42). Catalysed by branched-chain amino acid aminotransferase: PAF20_04845, PAF20_13780.
  Butanoyl-CoA <=> Crotonoyl-CoA. Butanoyl-CoA + FAD <=> FADH2 + Crotonoyl-CoA (R01175, EC 1.3.8.7). Catalysed by acyl-CoA dehydrogenase: PAF20_08600.
  beta-D-Glucose <=> beta-D-Glucose 6-phosphate. ATP + beta-D-Glucose <=> ADP + beta-D-Glucose 6-phosphate (R01600, EC 2.7.1.2). Catalysed by glucokinase: PAF20_14730.
  Apo-[acyl-carrier protein] <=> Acyl-carrier protein. CoA + Apo-[acyl-carrier protein] <=> Adenosine 3',5'-bisphosphate + Acyl-carrier protein (R01625, EC 2.7.8.7). Catalysed by holo-[acyl-carrier protein] synthase: acpS (PAF20_16210).
  alpha-D-Glucose <=> alpha-D-Glucose 6-phosphate. ATP + alpha-D-Glucose <=> ADP + alpha-D-Glucose 6-phosphate (R01786, EC 2.7.1.2). Catalysed by glucokinase: PAF20_14730.
  (S)-3-Hydroxybutanoyl-CoA <=> Acetoacetyl-CoA. (S)-3-Hydroxybutanoyl-CoA + NAD+ <=> Acetoacetyl-CoA + NADH + H+ (R01975, EC 1.1.1.35). Catalysed by 3-hydroxyacyl-CoA dehydrogenase / enoyl-CoA hydratase / 3-hydroxybutyryl-CoA epimerase: PAF20_09575.
  N-Acetylornithine <=> N-Acetyl-L-glutamate 5-semialdehyde. N-Acetylornithine + 2-Oxoglutarate <=> N-Acetyl-L-glutamate 5-semialdehyde + L-Glutamate (R02283, EC 2.6.1.11). Catalysed by acetylornithine/N-succinyldiaminopimelate aminotransferase: PAF20_16115.
  Prunasin <=> Mandelonitrile. Prunasin + H2O <=> Mandelonitrile + D-Glucose (R02558, EC 3.2.1.21). Catalysed by beta-glucosidase: PAF20_08685.
  Prunasin <=> Amygdalin. Prunasin + D-Glucose <=> Amygdalin + H2O (R02985, EC 3.2.1.21). Catalysed by beta-glucosidase: PAF20_08685.
  (S)-3-Hydroxybutanoyl-CoA <=> Crotonoyl-CoA. (S)-3-Hydroxybutanoyl-CoA <=> Crotonoyl-CoA + H2O (R03026, EC 4.2.1.150, 4.2.1.17). Catalysed by short-chain-enoyl-CoA hydratase: PAF20_07505, PAF20_16690; 3-hydroxyacyl-CoA dehydrogenase / enoyl-CoA hydratase / 3-hydroxybutyryl-CoA epimerase: PAF20_09575.
  (S)-2-Methylbutanoyl-CoA <=> 2-Methylbut-2-enoyl-CoA. (S)-2-Methylbutanoyl-CoA + Acceptor <=> 2-Methylbut-2-enoyl-CoA + Reduced acceptor (R03172, EC 1.3.8.7). Catalysed by acyl-CoA dehydrogenase: PAF20_08600.
  5-Phosphoribosylamine <=> 5'-Phosphoribosylglycinamide. ATP + 5-Phosphoribosylamine + Glycine <=> ADP + Orthophosphate + 5'-Phosphoribosylglycinamide (R04144, EC 6.3.4.13). Catalysed by phosphoribosylamine---glycine ligase: purD (PAF20_10350).
  5'-Phosphoribosylglycinamide <=> 5'-Phosphoribosyl-N-formylglycinamide. 10-Formyltetrahydrofolate + 5'-Phosphoribosylglycinamide <=> Tetrahydrofolate + 5'-Phosphoribosyl-N-formylglycinamide (R04325, EC 2.1.2.2). Catalysed by phosphoribosylglycinamide formyltransferase 1: purN (PAF20_05290).
  5'-Phosphoribosyl-N-formylglycinamide <=> 2-(Formamido)-N1-(5'-phosphoribosyl)acetamidine. ATP + 5'-Phosphoribosyl-N-formylglycinamide + L-Glutamine + H2O <=> ADP + Orthophosphate + 2-(Formamido)-N1-(5'-phosphoribosyl)acetamidine + L-Glutamate (R04463, EC 6.3.5.3). Catalysed by phosphoribosylformylglycinamidine synthase subunit PurS: purS (PAF20_09235); phosphoribosylformylglycinamidine synthase subunit PurQ / glutaminase: purQ; phosphoribosylformylglycinamidine synthase subunit PurL: purL (PAF20_02745).
  2-(Formamido)-N1-(5'-phosphoribosyl)acetamidine <=> Aminoimidazole ribotide. ATP + 2-(Formamido)-N1-(5'-phosphoribosyl)acetamidine <=> ADP + Orthophosphate + Aminoimidazole ribotide (R04208, EC 6.3.3.1). Catalysed by phosphoribosylformylglycinamidine cyclo-ligase: purM (PAF20_05285).
  Aminoimidazole ribotide <=> 5-Carboxyamino-1-(5-phospho-D-ribosyl)imidazole. ATP + Aminoimidazole ribotide + HCO3- <=> ADP + Orthophosphate + 5-Carboxyamino-1-(5-phospho-D-ribosyl)imidazole (R07404, EC 6.3.4.18). Catalysed by 5-(carboxyamino)imidazole ribonucleotide synthase: PAF20_11485.
  5-Carboxyamino-1-(5-phospho-D-ribosyl)imidazole <=> 1-(5-Phospho-D-ribosyl)-5-amino-4-imidazolecarboxylate (R07405, EC 5.4.99.18). Catalysed by 5-(carboxyamino)imidazole ribonucleotide mutase: purE (PAF20_11490).
  1-(5-Phospho-D-ribosyl)-5-amino-4-imidazolecarboxylate <=> 1-(5'-Phosphoribosyl)-5-amino-4-(N-succinocarboxamide)-imidazole. ATP + 1-(5-Phospho-D-ribosyl)-5-amino-4-imidazolecarboxylate + L-Aspartate <=> ADP + Orthophosphate + 1-(5'-Phosphoribosyl)-5-amino-4-(N-succinocarboxamide)-imidazole (R04591, EC 6.3.2.6). Catalysed by phosphoribosylaminoimidazole-succinocarboxamide synthase: PAF20_09230.
  1-(5'-Phosphoribosyl)-5-amino-4-(N-succinocarboxamide)-imidazole <=> 1-(5'-Phosphoribosyl)-5-amino-4-imidazolecarboxamide. 1-(5'-Phosphoribosyl)-5-amino-4-(N-succinocarboxamide)-imidazole <=> Fumarate + 1-(5'-Phosphoribosyl)-5-amino-4-imidazolecarboxamide (R04559, EC 4.3.2.2). Catalysed by adenylosuccinate lyase: purB (PAF20_11785).
  1-(5'-Phosphoribosyl)-5-amino-4-imidazolecarboxamide <=> 1-(5'-Phosphoribosyl)-5-formamido-4-imidazolecarboxamide. 10-Formyltetrahydrofolate + 1-(5'-Phosphoribosyl)-5-amino-4-imidazolecarboxamide <=> Tetrahydrofolate + 1-(5'-Phosphoribosyl)-5-formamido-4-imidazolecarboxamide (R04560, EC 2.1.2.3). Catalysed by phosphoribosylaminoimidazolecarboxamide formyltransferase / IMP cyclohydrolase: purH.
  (2S,3S)-3-Hydroxy-2-methylbutanoyl-CoA <=> 2-Methylacetoacetyl-CoA. (2S,3S)-3-Hydroxy-2-methylbutanoyl-CoA + NAD+ <=> 2-Methylacetoacetyl-CoA + NADH + H+ (R04203, EC 1.1.1.35). Catalysed by 3-hydroxyacyl-CoA dehydrogenase / enoyl-CoA hydratase / 3-hydroxybutyryl-CoA epimerase: PAF20_09575.
  (2S,3S)-3-Hydroxy-2-methylbutanoyl-CoA <=> 2-Methylbut-2-enoyl-CoA. (2S,3S)-3-Hydroxy-2-methylbutanoyl-CoA <=> 2-Methylbut-2-enoyl-CoA + H2O (R04204, EC 4.2.1.17). Catalysed by 3-hydroxyacyl-CoA dehydrogenase / enoyl-CoA hydratase / 3-hydroxybutyryl-CoA epimerase: PAF20_09575.
  2-Octaprenyl-6-methoxy-1,4-benzoquinone <=> 2-Octaprenyl-3-methyl-6-methoxy-1,4-benzoquinone. 2-Octaprenyl-6-methoxy-1,4-benzoquinone + S-Adenosyl-L-methionine <=> 2-Octaprenyl-3-methyl-6-methoxy-1,4-benzoquinone + S-Adenosyl-L-homocysteine (R04990). Catalysed by demethylmenaquinone methyltransferase / 2-methoxy-6-polyprenyl-1,4-benzoquinol methylase: ubiE.
  2-Octaprenyl-3-methyl-5-hydroxy-6-methoxy-1,4-benzoquinone <=> Ubiquinone-8. 2-Octaprenyl-3-methyl-5-hydroxy-6-methoxy-1,4-benzoquinone + S-Adenosyl-L-methionine <=> Ubiquinone-8 + S-Adenosyl-L-homocysteine (R05614, EC 2.1.1.64). Catalysed by 2-polyprenyl-6-hydroxyphenyl methylase / 3-demethylubiquinone-9 3-methyltransferase: ubiG.
  Very-long-chain acyl-CoA <=> Very-long-chain alpha-carboxyacyl-CoA. ATP + Very-long-chain acyl-CoA + HCO3- <=> ADP + Orthophosphate + Very-long-chain alpha-carboxyacyl-CoA (R13256, EC 6.4.1.-). Catalysed by acetyl-CoA/propionyl-CoA/long-chain acyl-CoA carboxylase, biotin carboxylase, biotin carboxyl carrier protein: PAF20_17210.
  UDP-glucose <=> D-Glucose 1-phosphate. UTP + D-Glucose 1-phosphate <=> Diphosphate + UDP-glucose (R00289, EC 2.7.7.9). Catalysed by UTP--glucose-1-phosphate uridylyltransferase: PAF20_16015.
  D-Fructose <=> D-Fructose 6-phosphate. ATP + D-Fructose <=> ADP + D-Fructose 6-phosphate (R00760, EC 2.7.1.4). Catalysed by fructokinase: PAF20_09610.
  Sucrose <=> D-Fructose. Sucrose + H2O <=> D-Fructose + D-Glucose (R00801, EC 3.2.1.20). Catalysed by alpha-glucosidase: PAF20_00220, PAF20_05365.
  UDP-glucose <=> alpha,alpha'-Trehalose 6-phosphate. UDP-glucose + alpha-D-Glucose 6-phosphate <=> UDP + alpha,alpha'-Trehalose 6-phosphate (R02737, EC 2.4.1.15). Catalysed by trehalose 6-phosphate synthase: PAF20_04275.
  alpha,alpha'-Trehalose 6-phosphate <=> alpha,alpha-Trehalose. alpha,alpha'-Trehalose 6-phosphate + H2O <=> alpha,alpha-Trehalose + Orthophosphate (R02778, EC 3.1.3.12). Catalysed by trehalose 6-phosphate phosphatase: otsB (PAF20_04270).
  Links UDP-glucose and UDP-6-sulfoquinovose. UDP-glucose + Sulfite <=> UDP-6-sulfoquinovose + H2O (R05775, EC 3.13.1.1). Catalysed by UDP-sulfoquinovose synthase: PAF20_05310.
  (S)-3-Methyl-2-oxopentanoic acid + Enzyme N6-(lipoyl)lysine <=> [Dihydrolipoyllysine-residue (2-methylpropanoyl)transferase] S-(2-methylbutanoyl)dihydrolipoyllysine + CO2 (R04225, EC 1.2.4.4). Catalysed by 2-oxoisovalerate dehydrogenase E1 component: PAF20_17560.
  Enzyme N6-(dihydrolipoyl)lysine + NAD+ <=> Enzyme N6-(lipoyl)lysine + NADH + H+ (R07618, EC 1.8.1.4). Catalysed by dihydrolipoyl dehydrogenase: lpdA.

## Other genes on the map
  PAF20_11335: pyruvate, orthophosphate dikinase [K01006; EC 2.7.9.1]
  plsX (PAF20_02715): phosphate acyltransferase [K03621; EC 2.3.1.274]

## Modules complete in this genome
  Valine/isoleucine biosynthesis, pyruvate => valine / 2-oxobutanoate => isoleucine (M00019)
  Cysteine biosynthesis, serine => cysteine (M00021)
  Shikimate pathway, phosphoenolpyruvate + erythrose-4P => chorismate (M00022)
  Tryptophan biosynthesis, chorismate => tryptophan (M00023)
  Phenylalanine biosynthesis, chorismate => phenylpyruvate => phenylalanine (M00024)
  Tyrosine biosynthesis, chorismate => arogenate => tyrosine (M00040)
  Glyoxylate cycle (M00012)
  Leucine biosynthesis, 2-oxoisovalerate => 2-oxoisocaproate (M00432)
  dTDP-L-Rha biosynthesis, Glc-1P => dTDP-L-Rha (M00793)

## Related pathways
  Glycolysis / Gluconeogenesis; Citrate cycle (TCA cycle); Pentose phosphate pathway; Ascorbate and aldarate metabolism; Mycolic acid biosynthesis; Ubiquinone and other terpenoid-quinone biosynthesis; Arginine biosynthesis; Purine metabolism; Alanine, aspartate and glutamate metabolism; Glycine, serine and threonine metabolism; Monobactam biosynthesis; Cysteine and methionine metabolism; Valine, leucine and isoleucine degradation; Valine, leucine and isoleucine biosynthesis; Lysine biosynthesis; Carbapenem biosynthesis; Histidine metabolism; Tryptophan metabolism; Phenylalanine, tyrosine and tryptophan biosynthesis; Novobiocin biosynthesis; Phosphonate and phosphinate metabolism; Cyanoamino acid metabolism; Starch and sucrose metabolism; Streptomycin biosynthesis; Polyketide sugar unit biosynthesis; Acarbose and validamycin biosynthesis; Glycerophospholipid metabolism; Glyoxylate and dicarboxylate metabolism; Butanoate metabolism; Riboflavin metabolism; Pantothenate and CoA biosynthesis; Porphyrin metabolism; Terpenoid backbone biosynthesis; Biosynthesis of various plant secondary metabolites
